Glycine and Serine Metabolism in an organism or community that the file does not name
Subsystem of W290_S156.asm1 (Gibbons-Lab/2023_cdiff_venturelli), a genome-scale metabolic model of an organism or community that the file does not name. It holds 12 reactions and 14 genes.
The model file names no subsystems; reactions are grouped by the subsystem or pathway that their identifiers have in BiGG, VMH, KEGG or MetaCyc, so a group may be only a fragment of its pathway.

1. Alanine glyoxylate aminotransferase  irreversible (AGTi), EC 2.6.1.44
   L-Alanine + Glyoxylate <-> Glycine + Pyruvate  (cytosol)
   Genes: W290_S156_k141_94_15 or W290_S156_k141_99_41

2. Glycine hydroxymethyltransferase, reversible (GHMT2r), EC 2.1.2.1
   L-Serine + 5,6,7,8-Tetrahydrofolate <-> Glycine + H2O + 5,10-Methylenetetrahydrofolate  (cytosol)
   Genes: W290_S156_k141_104_62 or W290_S156_k141_150_290

3. Glycine C-acetyltransferase (GLYAT), EC 2.3.1.29, 2.3.1.37
   Acetyl-CoA + Glycine <-> L-2-Amino-3-oxobutanoate + Coenzyme A  (cytosol)

4. (S)-alpha-hydroxyglutarate dehydrogenase (AHGDx), EC 1.1.1.272, 1.1.1.399
   (S)-2-Hydroxyglutarate + Nicotinamide adenine dinucleotide <-> 2-Oxoglutarate + H+ + Nicotinamide adenine dinucleotide - reduced  (cytosol)
   Genes: W290_S156_k141_150_207

5. Glycerate kinase (GLYCK2), EC 2.7.1.165, 2.7.1.31
   ATP + (R)-Glycerate -> D-Glycerate 2-phosphate + ADP + H+  (cytosol)
   Genes: W290_S156_k141_150_103

6. Homoserine dehydrogenase  NADH   irreversible (HSDxi), EC 1.1.1.3
   L-Aspartate 4-semialdehyde + H+ + Nicotinamide adenine dinucleotide - reduced -> L-Homoserine + Nicotinamide adenine dinucleotide  (cytosol)
   Genes: W290_S156_k141_126_69 or W290_S156_k141_134_86

7. Phosphoglycerate dehydrogenase (PGCD), EC 1.1.1.95
   3-Phospho-D-glycerate + Nicotinamide adenine dinucleotide -> 3-Phosphohydroxypyruvate + H+ + Nicotinamide adenine dinucleotide - reduced  (cytosol)
   Genes: W290_S156_k141_99_40

8. Phosphoserine transaminase (PSERT), EC 2.6.1.52
   3-Phosphohydroxypyruvate + L-Glutamate -> 2-Oxoglutarate + O-Phospho-L-serine  (cytosol)
   Genes: W290_S156_k141_99_41

9. Phosphoserine phosphatase (L-serine) (PSP_L), EC 3.1.3.3
   H2O + O-Phospho-L-serine -> Phosphate + L-Serine  (cytosol)
   Genes: W290_S156_k141_102_209 or W290_S156_k141_99_52

10. L-serine deaminase (SERD_L), EC 4.3.1.15, 4.3.1.17, 4.3.1.19
   L-Serine -> Ammonium + Pyruvate  (cytosol)
   Genes: W290_S156_k141_105_47

11. D-serine deaminase (SERD_D), EC 4.3.1.18
   D-Serine -> Ammonium + Pyruvate  (cytosol)
   Genes: W290_S156_k141_150_305

12. L-threonine dehydrogenase (THRD), EC 1.1.1.103
   Nicotinamide adenine dinucleotide + L-Threonine -> L-2-Amino-3-oxobutanoate + H+ + Nicotinamide adenine dinucleotide - reduced  (cytosol)
   Genes: W290_S156_k141_122_30

Genes: W290_S156_k141_94_15, W290_S156_k141_99_41, W290_S156_k141_150_207, W290_S156_k141_104_62, W290_S156_k141_150_290, W290_S156_k141_150_103, W290_S156_k141_126_69, W290_S156_k141_134_86, W290_S156_k141_99_40, W290_S156_k141_102_209, W290_S156_k141_99_52, W290_S156_k141_150_305, W290_S156_k141_105_47, W290_S156_k141_122_30